One subsystem of GCF_022693565.1 (pascalaldo/bigg_models_data), a genome-scale metabolic model of an organism or community that the file does not name: 3 reactions and 2 genes.
The model file names no subsystems; reactions are grouped by the subsystem or pathway that their identifiers have in BiGG, VMH, KEGG or MetaCyc, so a group may be only a fragment of its pathway.

- Menaquinone 8 + Protoporphyrinogen IX -> 4 H+ + Menaquinol 8 + Protoporphyrin in the cytosol. P9DH, encoded by CLOINNGCF_022693565_02965.
- S-Adenosyl-L-methionine + 7 H+ + Uroporphyrinogen III -> S-Adenosyl-L-homocysteine + Precorrin-1 in the cytosol. SAMU3, encoded by CLOINNGCF_022693565_13045.
- S-Adenosyl-L-methionine + Precorrin-1 -> S-Adenosyl-L-homocysteine + Dihydrosirohydrochlorin + 8 H+ in the cytosol. ALMPC, encoded by CLOINNGCF_022693565_13045.

Subsystem: Vitamin B12 and protoheme metabolism